Pathway: Ribosome - Novosphingobium sp. EMRT-2
KEGG pathway nor03010
Organism: Novosphingobium sp. EMRT-2 (Prokaryotes > Bacteria > Alphaproteobacteria > Novosphingobium)
Derived from the reference map by orthology, which does not show that the pathway is active here.
Class: Genetic Information Processing > Translation

Genes
- FA702_00860: 30S ribosomal protein S1 [K02945]
- rpsB (FA702_00165): 30S ribosomal protein S2 [K02967]
- rpsC (FA702_13360): 30S ribosomal protein S3 [K02982]
- rpsD (FA702_04150): 30S ribosomal protein S4 [K02986]
- FA702_13415: 30S ribosomal protein S5 [K02988]
- FA702_00430: 30S ribosomal protein S6 [K02990]
- rpsG (FA702_13310): 30S ribosomal protein S7 [K02992]
- rpsH (FA702_13400): 30S ribosomal protein S8 [K02994]
- rpsI (FA702_09965): 30S ribosomal protein S9 [K02996]
- rpsJ (FA702_13325): 30S ribosomal protein S10 [K02946]
- rpsK (FA702_13465): 30S ribosomal protein S11 [K02948]
- rpsL (FA702_13305): 30S ribosomal protein S12 [K02950]
- rpsM (FA702_13460): 30S ribosomal protein S13 [K02952]
- rpsN (FA702_13395): 30S ribosomal protein S14 [K02954]
- rpsO (FA702_16685): 30S ribosomal protein S15 [K02956]
- rpsP (FA702_00330): 30S ribosomal protein S16 [K02959]
- rpsQ (FA702_13375): 30S ribosomal protein S17 [K02961]
- rpsR (FA702_00425): 30S ribosomal protein S18 [K02963]
- rpsS (FA702_13350): 30S ribosomal protein S19 [K02965]
- FA702_14100: 30S ribosomal protein S20 [K02968]
- rpsU (FA702_07730): 30S ribosomal protein S21 [K02970]
- FA702_09785: 50S ribosomal protein L1 [K02863]
- rplB (FA702_13345): 50S ribosomal protein L2 [K02886]
- FA702_13330: 50S ribosomal protein L3 [K02906]
- rplD (FA702_13335): 50S ribosomal protein L4 [K02926]
- rplE (FA702_13390): 50S ribosomal protein L5 [K02931]
- FA702_13405: 50S ribosomal protein L6 [K02933]
- FA702_12320: 50S ribosomal protein L7/L12 [K02935]
- FA702_00420: 50S ribosomal protein L9 [K02939]
- FA702_12325: 50S ribosomal protein L10 [K02864]
- rplK (FA702_09780): 50S ribosomal protein L11 [K02867]
- rplM (FA702_09970): 50S ribosomal protein L13 [K02871]
- rplN (FA702_13380): 50S ribosomal protein L14 [K02874]
- FA702_13430: 50S ribosomal protein L15 [K02876]
- rplP (FA702_13365): 50S ribosomal protein L16 [K02878]
- FA702_13475: 50S ribosomal protein L17 [K02879]
- FA702_13410: 50S ribosomal protein L18 [K02881]
- FA702_00365: 50S ribosomal protein L19 [K02884]
- rplT (FA702_10205): 50S ribosomal protein L20 [K02887]
- rplU (FA702_14570): 50S ribosomal protein L21 [K02888]
- FA702_13355: 50S ribosomal protein L22 [K02890]
- FA702_13340: 50S ribosomal protein L23 [K02892]
- FA702_13385: 50S ribosomal protein L24 [K02895]
- FA702_17375: 50S ribosomal protein L25/general stress protein Ctc [K02897]
- FA702_14575: 50S ribosomal protein L27 [K02899]
- FA702_10725: 50S ribosomal protein L28 [K02902]
- FA702_13370: 50S ribosomal protein L29 [K02904]
- rpmD (FA702_13420): 50S ribosomal protein L30 [K02907]
- rpmE (FA702_00220): 50S ribosomal protein L31 [K02909]
- rpmF (FA702_05495): 50S ribosomal protein L32 [K02911]
- rpmG (FA702_08615): 50S ribosomal protein L33 [K02913]
- FA702_12780: 50S ribosomal protein L34 [K02914]
- rpmI (FA702_10210): 50S ribosomal protein L35 [K02916]
- FA702_12145: 50S ribosomal protein L36 [K02919]
- FA702_04925: 16S ribosomal RNA [K01977]
- FA702_04910: 23S ribosomal RNA [K01980]
- FA702_13900: 23S ribosomal RNA [K01980]
- rrf (FA702_04905): 5S ribosomal RNA [K01985]
